One subsystem of Gut microbiome atlas model msp_0123, a genome-scale metabolic model of Prevotella sp. CAG:520 (metagenomic species pangenome msp_0123): 11 reactions.
The model file names no subsystems; reactions are grouped by the subsystem or pathway that their identifiers have in BiGG, VMH, KEGG or MetaCyc, so a group may be only a fragment of its pathway.

1. N-Formyl-L-glutamate amidohydrolase, EC 3.5.1.68
   H2O + N-Formyl-L-glutamate <=> L-Glutamate + Formate  (cytosol)

2. 5-Formiminotetrahydrofolate:L-glutamate N-formiminotransferase, EC 2.1.2.5
   L-Glutamate + 5-Formiminotetrahydrofolate <=> Tetrahydrofolate + N-Formimino-L-glutamate  (cytosol)

3. 5-Amino-2-oxopentanoate:2-oxoglutarate aminotransferase, EC 2.6.1.9
   2-Oxoglutarate + L-histidinol-phosphate <=> L-Glutamate + imidazole acetol-phosphate  (cytosol)

4. L-Histidine ammonia-lyase, EC 4.3.1.3
   L-Histidine <=> NH3 + Urocanate  (cytosol)

5. 4-imidazolone-5-propanoate amidohydrolase, EC 3.5.2.7
   H2O + 4-Imidazolone-5-propanoate => N-Formimino-L-glutamate  (cytosol)

6. 4,5-Dihydro-4-oxo-5-imidazolepropanoate hydro-lyase, EC 4.2.1.49
   4-Imidazolone-5-propanoate => H2O + Urocanate  (cytosol)

7. L-Histidinol-phosphate phosphohydrolase, EC 3.1.3.15
   H2O + L-histidinol-phosphate => Phosphate + H+ + L-Histidinol  (cytosol)

8. Phosphoribosyl-ATP pyrophosphohydrolase, EC 3.6.1.31
   H2O + Phosphoribosyl-ATP => PPi + Phosphoribosyl-AMP  (cytosol)

9. 1-(5-phospho-D-ribosyl)-AMP 1,6-hydrolase, EC 3.5.4.19
   H2O + Phosphoribosyl-AMP <=> phosphoribosylformiminoaicar-phosphate  (cytosol)

10. N-(5'-Phospho-D-ribosylformimino)-5-amino-1-, EC 5.3.1.16
   phosphoribosylformiminoaicar-phosphate <=> phosphoribulosylformimino-AICAR-phosphate  (cytosol)

11. Imidazole-glycerol-3-phosphate synthase, EC 2.4.2.-, 4.1.3.-, 4.3.2.10
   L-Glutamine + phosphoribulosylformimino-AICAR-phosphate => L-Glutamate + H+ + D-erythro-imidazol-glycerol-phosphate + AICAR  (cytosol)

Subsystem: Histidine metabolism